Cardiolipin Biosynthesis CL(i-12:0/15:0/i-18:0/a-25:0) (SMP0232573)

Organism: Homo sapiens
Category: Metabolite Pathway / Metabolic

Summary:
Cardiolipin (CL) is an important component of the inner mitochondrial membrane where it constitutes about 20% of the total lipid composition. It is essential for the optimal function of numerous enzymes that are involved in mitochondrial energy metabolism (Wikipedia). Cardiolipin biosynthesis occurs mainly in the mitochondria, but there also exists an alternative synthesis route for CDP-diacylglycerol that takes place in the endoplasmic reticulum. This second route may supplement this pathway. All membrane-localized enzymes are coloured dark green in the image. First, dihydroxyacetone phosphate (or glycerone phosphate) from glycolysis is used by the cytosolic enzyme glycerol-3-phosphate dehydrogenase [NAD(+)] to synthesize sn-glycerol 3-phosphate. Second, the mitochondrial outer membrane enzyme glycerol-3-phosphate acyltransferase esterifies an acyl-group to the sn-1 position of sn-glycerol 3-phosphate to form 1-acyl-sn-glycerol 3-phosphate (lysophosphatidic acid or LPA). Third, the enzyme 1-acyl-sn-glycerol-3-phosphate acyltransferase converts LPA into phosphatidic acid (PA or 1,2-diacyl-sn-glycerol 3-phosphate) by esterifying an acyl-group to the sn-2 position of the glycerol backbone. PA is then transferred to the inner mitochondrial membrane to continue cardiolipin synthesis. Fourth, magnesium-dependent phosphatidate cytidylyltransferase catalyzes the conversion of PA into CDP-diacylglycerol. Fifth, CDP-diacylglycerol--glycerol-3-phosphate 3-phosphatidyltransferase synthesizes phosphatidylglycerophosphate (PGP). Sixth, phosphatidylglycerophosphatase and protein-tyrosine phosphatase dephosphorylates PGP to form phosphatidylglycerol (PG). Last, cardiolipin synthase catalyzes the synthesis of cardiolipin by transferring a phosphatidyl group from a second CDP-diacylglycerol to PG. It requires a divalent metal cation cofactor.

Reactions among these elements:
1. Dihydroxyacetone phosphate + NADH => Glycerol 3-phosphate + NAD; catalysed by Glycerol-3-phosphate dehydrogenase [NAD(+)], cytoplasmic (GPD1)
2. Isododecanoyl-CoA + Glycerol 3-phosphate => Coenzyme A + LysoPA(i-12:0/0:0); catalysed by Glycerol-3-phosphate acyltransferase (GPAM)

Proteins:
Glycerol-3-phosphate dehydrogenase [NAD(+)], cytoplasmic (GPD1, P21695); 1-Acyl-sn-glycerol-3-phosphate acyltransferase epsilon (AGPAT5, Q9NUQ2); Phosphatidate cytidylyltransferase 2 (CDS2, O95674); CDP-diacylglycerol--glycerol-3-phosphate 3-phosphatidyltransferase, mitochondrial (PGS1, Q32NB8); Phosphatidylglycerophosphatase and protein-tyrosine phosphatase 1 (PTPMT1, Q8WUK0); Cardiolipin synthase (CRLS1, Q9UJA2); Glycerol-3-phosphate acyltransferase

Genes in the diagram:
GPAM

Metabolites:
CDP-DG(i-18:0/a-25:0); Coenzyme A; Cytidine monophosphate; Cytidine triphosphate; Dihydroxyacetone phosphate; Glycerol 3-phosphate; Hydrogen Ion; Isododecanoyl-CoA; LysoPA(i-12:0/0:0); NAD; NADH; Pentadecanoyl-CoA; PG(16:0/16:0); Phosphate; Pyrophosphate; Water

References:
PMID 16678169, PMID 21173190, PMID 22409430, PMID 18238778, PMID 16460752, PMID 24549054, PMID 7772607, PMID 14702039, PMID 17974005